Organism: Serratia marcescens subsp. marcescens Db11
Category: Metabolite Pathway / Metabolic
Propagated by homology from SMP0000903

Summary
The degradation of galactose, also known as Leloir pathway, requires 3 main enzymes once Beta-D-galactose has been converted to galactose through an Aldose-1-epimerase. These are: galactokinase , galactose-1-phosphate uridylyltransferase and UDP-glucose 4-epimerase. Beta-D-galactose can be uptaken from the environment through a galactose proton symporter. It can also be produced by lactose degradation involving a lactose permease to uptake lactose from the environment and a beta-galactosidase to turn lactose into Beta-D-galactose. Galactose is degraded through the following process: Beta-D-galactose is introduced into the cytoplasm through a galactose proton symporter, or it can be synthesized from an alpha lactose that is introduced into the cytoplasm through a lactose permease. Alpha lactose interacts with water through a beta-galactosidase resulting in a beta-D-glucose and beta-D-galactose. Beta-D-galactose is isomerized into D-galactose. D-Galactose undergoes phosphorylation through a galactokinase, hence producing galactose 1 phosphate. On the other side of the pathway, a gluose-1-phosphate (product of the interaction of alpha-D-glucose 6-phosphate with a phosphoglucomutase resulting in a alpha-D-glucose-1-phosphate, an isomer of Glucose 1-phosphate, or an isomer of Beta-D-glucose 1-phosphate) interacts with UTP and a hydrogen ion in order to produce a uridine diphosphate glucose. This is followed by the interaction of galactose-1-phosphate with an established amount of uridine diphosphate glucose through a galactose-1-phosphate uridylyltransferase, which in turn output a glucose-1-phosphate and a uridine diphosphate galactose. The glucose -1-phosphate is transformed into a uridine diphosphate glucose through UTP--glucose-1-phosphate uridylyltransferase. The product, uridine diphosphate glucose, can undergo a reversible reaction in which it can be turned into uridine diphosphategalactose through an UDP-glucose 4-epimerase, and so the cycle can keep going as long as more lactose or galactose is imported into the cell.

Pathway: Galactose Degradation/Leloir Pathway (SMP0430109)